Pan_Lac_Representatives-Multi (Chrats-Melkonian/mi_cheese): Vitamins Cofactor Biosynthesis
Organism: an organism or community that the file does not name
4 reactions and 4 genes.

1. Thiaminase (TMN), EC 3.5.99.2
   H2O [C_c] + Thiamin [C_c] -> 4-Methyl-5-(2-hydroxyethyl)-thiazole [cytosol] + H+ [C_c] + 4-Amino-5-hydroxymethyl-2-methylpyrimidine [cytosol]
   Genes: OG1178_CHCC11562_00649

2. S-adenosylmethione:2-demethylmenaquinone methyltransferase (AMMQT8_2)
   2-Demethylmenaquinone 8 [C_c] + S-Adenosyl-L-methionine [cytosol] -> H+ [C_c] + Menaquinone 8 [C_c] + S-Adenosyl-L-homocysteine [C_c]
   Genes: OG1157_CHCC10675_01355

3. 2-dehydropantoate 2-reductase (DPR_copy2), EC 1.1.1.169
   2-Dehydropantoate [C_c] + NADPH [cytosol] + H+ [C_c] <-> (R)-Pantoate [C_c] + NADP+ [cytosol]
   Genes: OG65_CHCC3027_02308

4. 2-dehydropantoate 2-reductase (DPR_copy1), EC 1.1.1.169
   2-Dehydropantoate [C_c] + NADPH [cytosol] + H+ [C_c] -> (R)-Pantoate [C_c] + NADP+ [cytosol]
   Genes: OG65_CHCC3027_02308 or OG1406_CHCC7249_02031